Pseudomonas_aeruginosa_RSW8_SEED_model (liaochen1988/Source_code_for_Pseudomonas_Metabolomics_Paper): Valine, leucine and isoleucine biosynthesis
Organism: Pseudomonas aeruginosa
8 reactions and 7 genes.
The model file names no subsystems; reactions are grouped by the subsystem or pathway that their identifiers have in BiGG, VMH, KEGG or MetaCyc, so a group may be only a fragment of its pathway.

- Pyruvate + L-Valine <-> L-Alanine + 3-Methyl-2-oxobutanoate in the cytosol_0. L-Valine:pyruvate aminotransferase (EC 2.6.1.66), encoded by fig|287.6647.peg.5632.
- H2O + Acetyl-CoA + 3-Methyl-2-oxobutanoate -> CoA + H+ + 2-Isopropylmalate in the cytosol_0. acetyl CoA 3 methyl 2 oxobutanoate C acetyltransferase thioester hydrolysing carboxymethyl forming (EC 2.3.3.13, 4.1.3.12), encoded by fig|287.6647.peg.1262.
- 2-Isopropylmalate <-> H2O + 2-Isopropylmaleate in the cytosol_0. 2-Isopropylmalate hydro-lyase (EC 4.2.1.33), encoded by fig|287.6647.peg.1980 or (fig|287.6647.peg.2551 or fig|287.6647.peg.1979) or ((fig|287.6647.peg.2551 or fig|287.6647.peg.1979) and fig|287.6647.peg.1980).
- 3-Isopropylmalate <-> H2O + 2-Isopropylmaleate in the cytosol_0. 3-Isopropylmalate hydro-lyase (EC 4.2.1.33), encoded by fig|287.6647.peg.1980 or (fig|287.6647.peg.1979 or fig|287.6647.peg.2551) or ((fig|287.6647.peg.2551 or fig|287.6647.peg.1979) and fig|287.6647.peg.1980).
- NAD + 3-Isopropylmalate <-> NADH + H+ + 2-isopropyl-3-oxosuccinate in the cytosol_0. 3-Isopropylmalate:NAD+ oxidoreductase (EC 1.1.1.85), encoded by fig|287.6647.peg.1982 or fig|287.6647.peg.1982.
- H+ + 2-isopropyl-3-oxosuccinate -> CO2 + 4MOP in the cytosol_0. 2-Oxo-4-methyl-3-carboxypentanoate decarboxylation, encoded by fig|287.6647.peg.1982.
- 2,3-Dihydroxy-3-methylvalerate -> H2O + 3MOP in the cytosol_0. 2 3 Dihydroxy 3 methylpentanoate hydro lyase (EC 4.2.1.9), encoded by fig|287.6647.peg.414.
- NADH + CO2 + 2-Oxobutyrate <-> NAD + D-erythro-3-Methylmalate in the cytosol_0. 2R 3S 3 methylmalate NAD oxidoreductase (EC 1.1.1.85), encoded by fig|287.6647.peg.1982.

Genes: fig|287.6647.peg.1262, fig|287.6647.peg.5632, fig|287.6647.peg.1980, fig|287.6647.peg.1979, fig|287.6647.peg.2551, fig|287.6647.peg.1982, fig|287.6647.peg.414